AGORA2 Escherichia coli str K 12 substr MDS42: Reactions with no subsystem
Organism: Escherichia coli str K 12 substr MDS42
36 reactions and 11 genes.

1. ATP synthase (four protons for one ATP), periplasmatic
   ADP [cytosol] + 4 H+ [periplasm] + phosphate [cytosol] -> ATP [cytosol] + H2O [cytosol] + 3 H+ [cytosol]

2. cytochrome oxidase bd (ubiquinol-8: 2 protons), periplasmatic
   2 H+ [cytosol] + 0.5 O2 [cytosol] + Ubiquinol-8 [cytosol] -> H2O [cytosol] + 2 H+ [periplasm] + Ubiquinone-8 [cytosol]

3. formate dehydrogenase (quinone-8: 2 protons), periplasmatic
   Formate [cytosol] + 3 H+ [cytosol] + Ubiquinone-8 [cytosol] -> CO2 [cytosol] + 2 H+ [periplasm] + Ubiquinol-8 [cytosol]

4. FMNH2-dependent monooxygenase, EC 1.14.14.5
   Reduced FMN + Isethionic acid + O2 -> FMN + glycolaldehyde + H2O + H+ + Sulfite  (cytosol)
   Genes: ECMDS42_RS04040

5. FMNH2-dependent monooxygenase (methanesulfonate), EC 1.14.14.34, 1.14.14.5, 1.14.14.
   Reduced FMN + methanesulfonate + O2 -> formaldehyde + FMN + H2O + H+ + Sulfite  (cytosol)
   Genes: ECMDS42_RS04040

6. FMNH2-dependent monooxygenase (ethanesulfonate)
   ethanesulfonate + Reduced FMN + O2 -> Acetaldehyde + FMN + H2O + H+ + Sulfite  (cytosol)
   Genes: ECMDS42_RS04040

7. FMNH2-dependent monooxygenase (butanesulfonate), EC 1.14.14.5
   butanesulfonate + Reduced FMN + O2 -> Butanal + FMN + H2O + H+ + Sulfite  (cytosol)
   Genes: ECMDS42_RS04040

8. FMN-dependent monooxygenase (hexanesulfonate)
   Reduced FMN + hexanesulfonate + O2 -> FMN + H2O + H+ + hexanal + Sulfite  (cytosol)
   Genes: ECMDS42_RS04040

9. FMNH2-dependent monooxygenase (sulfoacetate)
   Reduced FMN + O2 + sulfoacetate -> FMN + glyoxylate + H2O + H+ + Sulfite  (cytosol)
   Genes: ECMDS42_RS04040

10. frdo, EC 1.18.1.2
   Reduced ferredoxin + NADP+ -> Oxidized ferredoxin + H+ + NADPH  (cytosol)
   Genes: ECMDS42_RS17225

11. hydrogen:ferredoxin oxidoreductase, EC 1.12.7.2
   Reduced ferredoxin -> Oxidized ferredoxin + Hydrogen  (cytosol)

12. hydrogenase (ubiquinone-8: 2 protons), periplasmatic
   Hydrogen [cytosol] + 2 H+ [cytosol] + Ubiquinone-8 [cytosol] -> 2 H+ [periplasm] + Ubiquinol-8 [cytosol]

13. Hydrogenase (menaquinone8: 2 protons), periplasmatic
   Hydrogen [cytosol] + 2 H+ [cytosol] + Menaquinone 8 [cytosol] -> 2 H+ [periplasm] + Menaquinol 8 [cytosol]

14. Cytochrome oxidase, proton pump (Menaquinol), periplasmatic
   4 H+ [cytosol] + Menaquinol 8 [cytosol] + 0.5 O2 [cytosol] -> H2O [cytosol] + 4 H+ [periplasm] + Menaquinone 8 [cytosol]

15. NADH dehydrogenase (menaquinone-8 & 0 protons), EC 1.6.5.3
   H+ + Menaquinone 8 + NADH -> Menaquinol 8 + NAD+  (cytosol)
   Genes: ECMDS42_RS04800

16. cytochrome oxidase bd (menaquinol-8: 2 protons), periplasmatic
   2 H+ [cytosol] + Menaquinol 8 [cytosol] + 0.5 O2 [cytosol] -> H2O [cytosol] + 2 H+ [periplasm] + Menaquinone 8 [cytosol]

17. bio1
   0.0079397 10-Formyltetrahydrofolate + 0.0079397 2-Demethylmenaquinone 8 + 0.0079397 5-Methyltetrahydrofolate + 0.0079397 acyl carrier protein + 0.0018061 Peptidoglycan polymer (n subunits) + 0.0079397 Adenosylcobalamin + 0.26756 L-alanine + 0.0079397 S-Adenosyl-L-methionine + 0.1934 L-arginine + 0.14833 L-asparagine + 0.14833 L-aspartate + 41.2914 ATP + 0.0079397 calcium(2+) + 0.0079397 Chloride + 0.0085871 cardiolipin (tetraoctadecanoyl, n-C18:0) + 0.0085871 cardiolipin (14-methyl-hexadecanoyl, anteiso-C17) + 0.0085871 cardiolipin (15-methyl-hexadecanoyl, iso-C17) + 0.0079397 CoA + 0.0079397 Co2+ + 0.025039 core oligosaccharide lipid A + 0.026124 CTP + 0.0079397 Cu2+ + 0.056954 L-cysteine + 0.013141 dATP + 0.013732 dCTP + 0.013732 dGTP + DNA replication + 0.013141 dTTP + 0.0079397 FAD + 0.0079397 Fe2+ + 0.0079397 Fe3+ + 0.261 L-glutamine + 0.261 L-glutamate + 0.40933 Glycine + 0.0079397 Reduced glutathione + 0.042403 GTP + 41.257 H+ + 0.081948 L-histidine + 0.27043 L-isoleucine + 0.0079397 potassium + 0.02504 KDO(2)-lipid IV(A) with laurate + 0.34746 L-leucine + 0.3237 L-lysine + 0.1135 L-methionine + 0.0079397 magnesium + 0.0079397 Mn2+ + 0.0079397 Menaquinone 8 + 0.0079397 NAD+ + 0.0079397 NADP+ + 0.0085871 phosphatidylethanolamine (dioctadecanoyl, n-C18:0) + 0.0085871 Phosphatidylethanolamine (14-methyl-hexadecanoyl, anteiso-C17) + 0.0085871 Phosphatidylethanolamine (15-methyl-hexadecanoyl, iso-C17) + 0.0085871 Phosphatidylglycerol (dioctadecanoyl, n-C18:0) + 0.0085871 Phosphatidylglycerol (14-methyl-hexadecanoyl, anteiso-C17) + 0.0085871 Phosphatidylglycerol (15-methyl-hexadecanoyl, iso-C17) + 0.17619 L-phenylalanine + 0.0079397 Protoheme + 0.16103 L-proline + Protein biosynthesis + 0.0079397 Putrescine + 0.0079397 Pyridoxal 5-phosphate + 0.0079397 Ubiquinone-8 + 0.0079397 Riboflavin + RNA transcription + 0.21675 L-serine + 0.0079397 Siroheme + 0.0079397 sulfate + 0.0079397 Spermidine + 0.0079397 5,6,7,8-Tetrahydrofolate + 0.0079397 Thiamine diphosphate + 0.18684 L-threonine + 0.054496 L-tryptophan + 0.11104 L-tyrosine + 0.0018061 Undecaprenyl diphosphate + 0.028225 UTP + 0.30772 L-valine + 0.0079397 Zinc -> 0.0072242 Peptidoglycan polymer (n-1 subunits) + 41.257 ADP + 0.0079397 apoprotein + Produced biomass + 0.0079397 Cobinamide + 0.0079397 5,6-Dimethylbenzimidazole + 45.354 H2O + 41.2491 phosphate + 0.18489 Diphosphate  (cytosol)

18. Dimethyl sulfoxide reductase (Menaquinol 8), EC 1.8.5.3
   Dimethyl sulfoxide + Menaquinol 8 -> Dimethyl sulfide + H2O + Menaquinone 8  (cytosol)
   Genes: ECMDS42_RS03840 and ECMDS42_RS03830 and ECMDS42_RS03835

19. Dimethyl sulfoxide reductase (Menaquinol), periplasmatic
   Dimethyl sulfoxide [periplasm] + Menaquinol 8 [cytosol] -> Dimethyl sulfide [periplasm] + H2O [periplasm] + Menaquinone 8 [cytosol]

20. Ammonia-forming cytochrome c nitrite reductase, periplasmic (Menaquinol), periplasmatic
   2 H+ [periplasm] + 3 Menaquinol 8 [cytosol] + Nitrite [periplasm] -> 2 H2O [periplasm] + 3 Menaquinone 8 [cytosol] + Ammonium [periplasm]

21. Nitrate reductase (Menaquinol-8), periplasmatic
   2 H+ [cytosol] + Menaquinol 8 [cytosol] + Nitrate [cytosol] -> H2O [cytosol] + 2 H+ [periplasm] + Menaquinone 8 [cytosol] + Nitrite [cytosol]

22. Cytochrome c nitrite reductase, EC 1.7.2.2
   6 Ferricytochrome c + 2 H2O + Ammonium <-> 6 Ferrocytochrome C + 8 H+ + Nitrite  (cytosol)
   Genes: ECMDS42_RS17995

23. Respiratory nitrate reductase, periplasmic (Menaquinol), periplasmatic
   Menaquinol 8 [cytosol] + Nitrate [periplasm] -> H2O [periplasm] + Menaquinone 8 [cytosol] + Nitrite [periplasm]

24. Ammonia-forming cytochrome c nitrite reductase, periplasmic (Ubiquinol), periplasmatic
   2 H+ [periplasm] + Nitrite [periplasm] + 3 Ubiquinol-8 [cytosol] -> 2 H2O [periplasm] + Ammonium [periplasm] + 3 Ubiquinone-8 [cytosol]

25. Trimethylamine N-oxide reductase (menaquinol 8), EC 1.6.6.9
   H+ + Menaquinol 8 + Trimethylamine N-oxide -> H2O + Menaquinone 8 + trimethylamine  (cytosol)
   Genes: ECMDS42_RS03830 and ECMDS42_RS03840 and ECMDS42_RS03835

26. Trimethylamine N-oxide reductase menaquinol 8 (extracellular) irreversible, periplasmatic
   H+ [periplasm] + Menaquinol 8 [cytosol] + Trimethylamine N-oxide [periplasm] -> H2O [periplasm] + Menaquinone 8 [cytosol] + trimethylamine [periplasm]

27. Trimethylamine N-oxide reductase demethylmenaquinol 8 (extracellular), periplasmatic
   2-Demethylmenaquinol 8 [cytosol] + H+ [periplasm] + Trimethylamine N-oxide [periplasm] <-> 2-Demethylmenaquinone 8 [cytosol] + H2O [periplasm] + trimethylamine [periplasm]

28. Hydrogenase (Demethylmenaquinone-8: 2 protons), EC 1.12.99.6
   2-Demethylmenaquinone 8 + Hydrogen -> 2-Demethylmenaquinol 8  (cytosol)
   Genes: (ECMDS42_RS04235 or ECMDS42_RS12665) and (ECMDS42_RS12650 or ECMDS42_RS04240)

29. Dimethyl sulfoxide reductase (Demethylmenaquinol 8), EC 1.8.5.3
   2-Demethylmenaquinol 8 + Dimethyl sulfoxide -> 2-Demethylmenaquinone 8 + Dimethyl sulfide + H2O  (cytosol)
   Genes: ECMDS42_RS03830 and ECMDS42_RS03840 and ECMDS42_RS03835

30. NADH dehydrogenase (demethylmenaquinone-8 & 0 protons), EC 1.6.5.3
   2-Demethylmenaquinone 8 + H+ + NADH -> 2-Demethylmenaquinol 8 + NAD+  (cytosol)
   Genes: ECMDS42_RS04800

31. Dimethyl sulfoxide reductase (2-demethylmenaquinone), periplasmatic
   2-Demethylmenaquinol 8 [cytosol] + Dimethyl sulfoxide [periplasm] -> 2-Demethylmenaquinone 8 [cytosol] + Dimethyl sulfide [periplasm] + H2O [periplasm]

32. Trimethylamine N-oxide reductase (demethylmenaquinol 8), EC 1.6.6.9
   2-Demethylmenaquinol 8 + H+ + Trimethylamine N-oxide -> 2-Demethylmenaquinone 8 + H2O + trimethylamine  (cytosol)
   Genes: ECMDS42_RS03840 and ECMDS42_RS03830 and ECMDS42_RS03835

33. NADH dehydrogenase (ubiquinone-8 ), EC 1.6.5.3
   H+ + NADH + Ubiquinone-8 -> NAD+ + Ubiquinol-8  (cytosol)
   Genes: ECMDS42_RS04800

34. NADH dehydrogenase (ubiquinone-8 & 3.5 protons), periplasmatic
   4.5 H+ [cytosol] + NADH [cytosol] + Ubiquinone-8 [cytosol] -> 3.5 H+ [periplasm] + NAD+ [cytosol] + Ubiquinol-8 [cytosol]

35. Nitrate reductase (Ubiquinol-8), periplasmatic
   2 H+ [cytosol] + Nitrate [cytosol] + Ubiquinol-8 [cytosol] -> H2O [cytosol] + 2 H+ [periplasm] + Nitrite [cytosol] + Ubiquinone-8 [cytosol]

36. Respiratory nitrate reductase, periplasmic (Ubiquinol), periplasmatic
   Nitrate [periplasm] + Ubiquinol-8 [cytosol] -> H2O [periplasm] + Nitrite [periplasm] + Ubiquinone-8 [cytosol]

Genes: ECMDS42_RS03840, ECMDS42_RS03830, ECMDS42_RS03835, ECMDS42_RS04040, ECMDS42_RS17225, ECMDS42_RS04235, ECMDS42_RS12665, ECMDS42_RS12650, ECMDS42_RS04240, ECMDS42_RS04800, ECMDS42_RS17995